A KEGG organism pathway
Organism: Simiduia litorea (Prokaryotes > Bacteria > other Gammaproteobacteria > Simiduia)
Projected from a reference pathway through KEGG orthologs, so not all of it need apply to this organism.
Only part of this genome's gene assignments is listed here.

Reaction sequence 1 (genes listed for only part of it)
1. L-Glutamate => L-Glutamyl-tRNA(Glu). tRNA(Glu) + L-Glutamate + ATP <=> L-Glutamyl-tRNA(Glu) + Diphosphate + AMP (R05578, EC 6.1.1.17). Catalysed by glutamyl-tRNA synthetase: gltX (R50072_13640).
2. L-Glutamyl-tRNA(Glu) => (S)-4-Amino-5-oxopentanoate. L-Glutamyl-tRNA(Glu) + NADPH + H+ <=> (S)-4-Amino-5-oxopentanoate + tRNA(Glu) + NADP+ (R04109, EC 1.2.1.70). Catalysed by glutamyl-tRNA reductase: hemA (R50072_04420).
3. (S)-4-Amino-5-oxopentanoate => 5-Aminolevulinate. 5-Aminolevulinate <=> (S)-4-Amino-5-oxopentanoate (R02272, EC 5.4.3.8). Catalysed by glutamate-1-semialdehyde 2,1-aminomutase: hemL (R50072_04200).
4. 5-Aminolevulinate => Porphobilinogen. 2 5-Aminolevulinate <=> Porphobilinogen + 2 H2O (R00036, EC 4.2.1.24). Catalysed by porphobilinogen synthase: hemB (R50072_14880).
5. Porphobilinogen => Hydroxymethylbilane. 4 Porphobilinogen + H2O <=> Hydroxymethylbilane + 4 Ammonia (R00084, EC 2.5.1.61). Catalysed by hydroxymethylbilane synthase: hemC (R50072_01500).
6. Hydroxymethylbilane => Uroporphyrinogen III. Reaction R03165.
7. Uroporphyrinogen III => Coproporphyrinogen III. Uroporphyrinogen III <=> Coproporphyrinogen III + 4 CO2 (R03197, EC 4.1.1.37). Catalysed by uroporphyrinogen decarboxylase: hemE (R50072_31680).
8. Coproporphyrinogen III => Protoporphyrinogen IX. Coproporphyrinogen III + Oxygen <=> Protoporphyrinogen IX + 2 CO2 + 2 H2O (R03220, EC 1.3.3.3). Catalysed by coproporphyrinogen III oxidase: hemF (R50072_00180). Alternatively: Coproporphyrinogen III + 2 S-Adenosyl-L-methionine <=> Protoporphyrinogen IX + 2 CO2 + 2 L-Methionine + 2 5'-Deoxyadenosine (R06895, EC 1.3.98.3). Catalysed by oxygen-independent coproporphyrinogen III oxidase: hemN (R50072_24370).
9. Protoporphyrinogen IX => Protoporphyrin. Protoporphyrinogen IX + 3 Acceptor <=> Protoporphyrin + 3 Reduced acceptor (R12605, EC 1.3.99.-). Catalysed by protoporphyrinogen IX oxidase: hemJ (R50072_04230).
10. Protoporphyrin => Heme. Protoporphyrin + Fe2+ <=> Heme + 2 H+ (R00310, EC 4.98.1.1). Catalysed by protoporphyrin/coproporphyrin ferrochelatase: hemH (R50072_16540).

Reaction sequence 2 (genes listed for only part of it)
1. GTP => Formamidopyrimidine nucleoside triphosphate. GTP + H2O <=> Formamidopyrimidine nucleoside triphosphate (R00428, EC 3.5.4.16). Catalysed by GTP cyclohydrolase IA: folE (R50072_20340).
2. Formamidopyrimidine nucleoside triphosphate => 2,5-Diaminopyrimidine nucleoside triphosphate. Formamidopyrimidine nucleoside triphosphate + H2O <=> 2,5-Diaminopyrimidine nucleoside triphosphate + Formate (R05046, EC 3.5.4.16). Catalysed by GTP cyclohydrolase IA: folE.
3. 2,5-Diaminopyrimidine nucleoside triphosphate <=> 2,5-Diamino-6-(5'-triphosphoryl-3',4'-trihydroxy-2'-oxopentyl)-amino-4-oxopyrimidine (R05048, EC 3.5.4.16). Catalysed by GTP cyclohydrolase IA: folE.
4. 2,5-Diamino-6-(5'-triphosphoryl-3',4'-trihydroxy-2'-oxopentyl)-amino-4-oxopyrimidine => 7,8-Dihydroneopterin 3'-triphosphate. 7,8-Dihydroneopterin 3'-triphosphate + H2O <=> 2,5-Diamino-6-(5'-triphosphoryl-3',4'-trihydroxy-2'-oxopentyl)-amino-4-oxopyrimidine (R04639, EC 3.5.4.16). Catalysed by GTP cyclohydrolase IA: folE.
5. 7,8-Dihydroneopterin 3'-triphosphate => Dihydroneopterin phosphate. Reaction R04638.
6. Dihydroneopterin phosphate => 7,8-Dihydroneopterin. Reaction R04621.
- Alternative to steps 5-6: 7,8-Dihydroneopterin 3'-triphosphate => 7,8-Dihydroneopterin. 7,8-Dihydroneopterin 3'-triphosphate + 3 H2O <=> 7,8-Dihydroneopterin + 3 Orthophosphate (R04620, EC 3.1.3.1). Catalysed by alkaline phosphatase: R50072_10310.
7. 7,8-Dihydroneopterin => 6-(Hydroxymethyl)-7,8-dihydropterin. 7,8-Dihydroneopterin <=> Glycolaldehyde + 6-(Hydroxymethyl)-7,8-dihydropterin (R03504, EC 4.1.2.25). Catalysed by 7,8-dihydroneopterin aldolase/epimerase/oxygenase: folB (R50072_34650).
8. 6-(Hydroxymethyl)-7,8-dihydropterin => 6-Hydroxymethyl-7,8-dihydropterin diphosphate. ATP + 6-(Hydroxymethyl)-7,8-dihydropterin <=> AMP + 6-Hydroxymethyl-7,8-dihydropterin diphosphate (R03503, EC 2.7.6.3). Catalysed by 2-amino-4-hydroxy-6-hydroxymethyldihydropteridine diphosphokinase: folK_1 (R50072_29220), folK_2 (R50072_34660).
9. From the product of step 7: 6-(Hydroxymethyl)-7,8-dihydropterin => Dihydropteroate. 6-(Hydroxymethyl)-7,8-dihydropterin + 4-Aminobenzoate <=> Dihydropteroate + H2O (R03066, EC 2.5.1.15). Catalysed by dihydropteroate synthase: folP (R50072_29510).
10. From the product of step 8: 6-Hydroxymethyl-7,8-dihydropterin diphosphate => Dihydropteroate. 6-Hydroxymethyl-7,8-dihydropterin diphosphate + 4-Aminobenzoate <=> Diphosphate + Dihydropteroate (R03067, EC 2.5.1.15). Catalysed by dihydropteroate synthase: folP.
11. Dihydropteroate => Dihydrofolate. ATP + Dihydropteroate + L-Glutamate <=> ADP + Orthophosphate + Dihydrofolate (R02237, EC 6.3.2.12, 6.3.2.17). Catalysed by dihydrofolate synthase / folylpolyglutamate synthase: folC (R50072_15130).
12. Dihydrofolate <=> Tetrahydrofolate. Tetrahydrofolate + NAD+ <=> Dihydrofolate + NADH + H+ (R00936, EC 1.5.1.3). Catalysed by dihydrofolate reductase: folA (R50072_37340). Alternatively: Tetrahydrofolate + NADP+ <=> Dihydrofolate + NADPH + H+ (R00939, EC 1.5.1.3). Catalysed by dihydrofolate reductase: folA.

Reaction sequence 3
1. D-Erythrose 4-phosphate <=> 4-Phospho-D-erythronate. D-Erythrose 4-phosphate + NAD+ + H2O <=> 4-Phospho-D-erythronate + NADH + H+ (R01825, EC 1.2.1.72). Catalysed by D-erythrose 4-phosphate dehydrogenase: epd (R50072_36240).
2. 4-Phospho-D-erythronate <=> 2-Oxo-3-hydroxy-4-phosphobutanoate. 4-Phospho-D-erythronate + NAD+ <=> 2-Oxo-3-hydroxy-4-phosphobutanoate + NADH + H+ (R04210, EC 1.1.1.290). Catalysed by erythronate-4-phosphate dehydrogenase: pdxB (R50072_21990).
3. 2-Oxo-3-hydroxy-4-phosphobutanoate <=> O-Phospho-4-hydroxy-L-threonine. O-Phospho-4-hydroxy-L-threonine + 2-Oxoglutarate <=> 2-Oxo-3-hydroxy-4-phosphobutanoate + L-Glutamate (R05085, EC 2.6.1.52). Catalysed by phosphoserine aminotransferase: R50072_17960.
4. O-Phospho-4-hydroxy-L-threonine => 2-Amino-3-oxo-4-phosphonooxybutyrate. O-Phospho-4-hydroxy-L-threonine + NAD+ <=> 2-Amino-3-oxo-4-phosphonooxybutyrate + NADH + H+ (R05681, EC 1.1.1.262). Catalysed by 4-hydroxythreonine-4-phosphate dehydrogenase: pdxA (R50072_31200).
5. 2-Amino-3-oxo-4-phosphonooxybutyrate => 3-Amino-2-oxopropyl phosphate. 2-Amino-3-oxo-4-phosphonooxybutyrate <=> 3-Amino-2-oxopropyl phosphate + CO2 (R07406, EC 1.1.1.262). Catalysed by 4-hydroxythreonine-4-phosphate dehydrogenase: pdxA.
6. 3-Amino-2-oxopropyl phosphate => Pyridoxine phosphate. 3-Amino-2-oxopropyl phosphate + 1-Deoxy-D-xylulose 5-phosphate <=> Pyridoxine phosphate + Orthophosphate + 2 H2O (R05838, EC 2.6.99.2). Catalysed by pyridoxine 5-phosphate synthase: R50072_15260.
7. Pyridoxine phosphate => Pyridoxal phosphate. Pyridoxine phosphate + Oxygen <=> Hydrogen peroxide + Pyridoxal phosphate (R00278, EC 1.4.3.5). Catalysed by pyridoxamine 5'-phosphate oxidase: pdxH (R50072_10630).

Reaction sequence 4 (genes listed for only part of it)
1. GTP => 2,5-Diamino-6-(5-phospho-D-ribosylamino)pyrimidin-4(3H)-one. GTP + 4 H2O <=> Formate + 2,5-Diamino-6-(5-phospho-D-ribosylamino)pyrimidin-4(3H)-one + 2 Orthophosphate (R00425, EC 3.5.4.25). Catalysed by GTP cyclohydrolase II: ribA (R50072_34810); 3,4-dihydroxy 2-butanone 4-phosphate synthase / GTP cyclohydrolase II: ribBA (R50072_34870).
2. 2,5-Diamino-6-(5-phospho-D-ribosylamino)pyrimidin-4(3H)-one => 5-Amino-6-(5'-phosphoribosylamino)uracil. 2,5-Diamino-6-(5-phospho-D-ribosylamino)pyrimidin-4(3H)-one + H2O <=> 5-Amino-6-(5'-phosphoribosylamino)uracil + Ammonia (R03459, EC 3.5.4.26). Catalysed by diaminohydroxyphosphoribosylaminopyrimidine deaminase / 5-amino-6-(5-phosphoribosylamino)uracil reductase: ribD (R50072_34890).
3. 5-Amino-6-(5'-phosphoribosylamino)uracil => 5-Amino-6-(5'-phospho-D-ribitylamino)uracil. 5-Amino-6-(5'-phospho-D-ribitylamino)uracil + NADP+ <=> 5-Amino-6-(5'-phosphoribosylamino)uracil + NADPH + H+ (R03458, EC 1.1.1.193). Catalysed by diaminohydroxyphosphoribosylaminopyrimidine deaminase / 5-amino-6-(5-phosphoribosylamino)uracil reductase: ribD.
4. 5-Amino-6-(5'-phospho-D-ribitylamino)uracil => 5-Amino-6-(1-D-ribitylamino)uracil. Reaction R07280.
5. New starting compound: D-Ribulose 5-phosphate => L-3,4-Dihydroxybutan-2-one 4-phosphate. D-Ribulose 5-phosphate <=> L-3,4-Dihydroxybutan-2-one 4-phosphate + Formate (R07281, EC 4.1.99.12). Catalysed by 3,4-dihydroxy 2-butanone 4-phosphate synthase / GTP cyclohydrolase II: ribBA.
6. 5-Amino-6-(1-D-ribitylamino)uracil + L-3,4-Dihydroxybutan-2-one 4-phosphate => 6,7-Dimethyl-8-(D-ribityl)lumazine. 5-Amino-6-(1-D-ribitylamino)uracil + L-3,4-Dihydroxybutan-2-one 4-phosphate <=> 6,7-Dimethyl-8-(D-ribityl)lumazine + 2 H2O + Orthophosphate (R04457, EC 2.5.1.78). Catalysed by 6,7-dimethyl-8-ribityllumazine synthase: ribE (R50072_34860).
7. 6,7-Dimethyl-8-(D-ribityl)lumazine => Riboflavin. Reaction R00066.
8. Riboflavin => FMN. Reaction R00549.
9. FMN => FAD. Reaction R00161.

Reaction sequence 5
1. L-Aspartate => Iminoaspartate. L-Aspartate + Oxygen <=> Iminoaspartate + Hydrogen peroxide (R00481, EC 1.4.3.16). Catalysed by L-aspartate oxidase: nadB (R50072_18300).
2. Iminoaspartate => Quinolinate. Quinolinate + 2 H2O + Orthophosphate <=> Iminoaspartate + Glycerone phosphate (R04292, EC 2.5.1.72). Catalysed by quinolinate synthase: nadA (R50072_23450).
3. Quinolinate => Nicotinate D-ribonucleotide. Nicotinate D-ribonucleotide + Diphosphate + CO2 <=> Quinolinate + 5-Phospho-alpha-D-ribose 1-diphosphate (R03348, EC 2.4.2.19). Catalysed by nicotinate-nucleotide pyrophosphorylase (carboxylating): nadC (R50072_10130).
4. Nicotinate D-ribonucleotide => Deamino-NAD+. ATP + Nicotinate D-ribonucleotide <=> Diphosphate + Deamino-NAD+ (R03005, EC 2.7.7.18). Catalysed by nicotinate-nucleotide adenylyltransferase: nadD (R50072_28880).
5. Deamino-NAD+ => NAD+. ATP + Deamino-NAD+ + L-Glutamine + H2O <=> AMP + Diphosphate + NAD+ + L-Glutamate (R00257, EC 6.3.5.1). Catalysed by NAD+ synthase (glutamine-hydrolysing): R50072_05790.

Reaction sequence 6
1. Pimeloyl-[acyl-carrier protein] => 8-Amino-7-oxononanoate. Pimeloyl-[acyl-carrier protein] + L-Alanine <=> 8-Amino-7-oxononanoate + Acyl-carrier protein + CO2 (R10124, EC 2.3.1.47). Catalysed by 8-amino-7-oxononanoate synthase: bioF (R50072_35080).
2. New starting compound: Pimeloyl-CoA => 8-Amino-7-oxononanoate. Pimeloyl-CoA + L-Alanine <=> 8-Amino-7-oxononanoate + CoA + CO2 (R03210, EC 2.3.1.47). Catalysed by 8-amino-7-oxononanoate synthase: bioF.
3. 8-Amino-7-oxononanoate => 7,8-Diaminononanoate. S-Adenosyl-L-methionine + 8-Amino-7-oxononanoate <=> S-Adenosyl-4-methylthio-2-oxobutanoate + 7,8-Diaminononanoate (R03231, EC 2.6.1.62). Catalysed by adenosylmethionine---8-amino-7-oxononanoate aminotransferase: bioA (R50072_16640).
4. 7,8-Diaminononanoate => Dethiobiotin. ATP + 7,8-Diaminononanoate + CO2 <=> ADP + Orthophosphate + Dethiobiotin (R03182, EC 6.3.3.3). Catalysed by dethiobiotin synthetase: bioD (R50072_35040).
5. Dethiobiotin => Biotin. Dethiobiotin + Sulfur donor + 2 S-Adenosyl-L-methionine + 2 e- + 2 H+ <=> Biotin + 2 L-Methionine + 2 5'-Deoxyadenosine (R01078, EC 2.8.1.6). Catalysed by biotin synthase: bioB (R50072_35090).

Reaction sequence 7 (genes listed for only part of it)
1. L-Valine <=> 3-Methyl-2-oxobutanoic acid. L-Valine + 2-Oxoglutarate <=> 3-Methyl-2-oxobutanoic acid + L-Glutamate (R01214, EC 2.6.1.42). Catalysed by branched-chain amino acid aminotransferase: ilvE (R50072_37190).
2. 3-Methyl-2-oxobutanoic acid => 2-Dehydropantoate. 5,10-Methylenetetrahydrofolate + 3-Methyl-2-oxobutanoic acid + H2O <=> Tetrahydrofolate + 2-Dehydropantoate (R01226, EC 2.1.2.11). Catalysed by 3-methyl-2-oxobutanoate hydroxymethyltransferase: panB (R50072_29240).
3. 2-Dehydropantoate => (R)-Pantoate. Reaction R02472.
4. New starting compound: L-Aspartate => beta-Alanine. L-Aspartate <=> beta-Alanine + CO2 (R00489, EC 4.1.1.11). Catalysed by aspartate 1-decarboxylase: R50072_03490.
5. (R)-Pantoate + beta-Alanine => Pantothenate. ATP + (R)-Pantoate + beta-Alanine <=> AMP + Diphosphate + Pantothenate (R02473, EC 6.3.2.1). Catalysed by pantoate--beta-alanine ligase: panC (R50072_03480).

Reaction sequence 8
1. Octanoyl-[acp] => [Lipoyl-carrier protein E2]-N6-octanoyl-L-lysine. Octanoyl-[acp] + Lipoyl-carrier protein E2 <=> [Lipoyl-carrier protein E2]-N6-octanoyl-L-lysine + Acyl-carrier protein (R12427, EC 2.3.1.181). Catalysed by lipoyl(octanoyl) transferase: lipB (R50072_28790).
2. [Lipoyl-carrier protein E2]-N6-octanoyl-L-lysine => Enzyme N6-(dihydrolipoyl)lysine. [Lipoyl-carrier protein E2]-N6-octanoyl-L-lysine + [Fe-S] cluster scaffold protein carrying a [4Fe-4S]2+ cluster + 2 S-Adenosyl-L-methionine + 2 Reduced [2Fe-2S] ferredoxin + 8 H+ <=> Enzyme N6-(dihydrolipoyl)lysine + [Fe-S] cluster scaffold protein + 2 Hydrogen sulfide + 4 Fe2+ + 2 L-Methionine + 2 5'-Deoxyadenosine + 2 Oxidized [2Fe-2S] ferredoxin (R12423, EC 2.8.1.8). Catalysed by lipoyl synthase: lipA (R50072_28780).
3. From the substrate of step 1: Octanoyl-[acp] => [Glycine cleavage system H]-N6-octanoyl-L-lysine. Octanoyl-[acp] + Glycine cleavage system H <=> [Glycine cleavage system H]-N6-octanoyl-L-lysine + Acyl-carrier protein (R12428, EC 2.3.1.181). Catalysed by lipoyl(octanoyl) transferase: lipB.
4. [Glycine cleavage system H]-N6-octanoyl-L-lysine => Dihydrolipoylprotein. [Glycine cleavage system H]-N6-octanoyl-L-lysine + [Fe-S] cluster scaffold protein carrying a [4Fe-4S]2+ cluster + 2 S-Adenosyl-L-methionine + 2 Reduced [2Fe-2S] ferredoxin + 8 H+ <=> Dihydrolipoylprotein + [Fe-S] cluster scaffold protein + 2 Hydrogen sulfide + 4 Fe2+ + 2 L-Methionine + 2 5'-Deoxyadenosine + 2 Oxidized [2Fe-2S] ferredoxin (R12424, EC 2.8.1.8). Catalysed by lipoyl synthase: lipA.

Reaction sequence 9 (genes listed for only part of it)
1. IMP => N6-(1,2-Dicarboxyethyl)-AMP. Reaction R01135.
2. N6-(1,2-Dicarboxyethyl)-AMP => AMP. N6-(1,2-Dicarboxyethyl)-AMP <=> Fumarate + AMP (R01083, EC 4.3.2.2). Catalysed by adenylosuccinate lyase: purB (R50072_18680).
3. AMP => ADP. ATP + AMP <=> 2 ADP (R00127, EC 2.7.4.3). Catalysed by adenylate kinase: adk (R50072_16530).
4. ADP => ATP. ATP + NDP <=> ADP + Nucleoside triphosphate (R00331, EC 2.7.4.6). Catalysed by nucleoside-diphosphate kinase: ndk (R50072_12910).

Reaction sequence 10
1. L-Glutamate => gamma-L-Glutamyl-L-cysteine. ATP + L-Glutamate + L-Cysteine <=> ADP + Orthophosphate + gamma-L-Glutamyl-L-cysteine (R00894, EC 6.3.2.2). Catalysed by glutamate---cysteine ligase: gshA (R50072_38550).
2. gamma-L-Glutamyl-L-cysteine => Glutathione. ATP + gamma-L-Glutamyl-L-cysteine + Glycine <=> ADP + Orthophosphate + Glutathione (R00497, EC 6.3.2.3). Catalysed by glutathione synthase: gshB (R50072_35770).

Reaction sequence 11 (genes listed for only part of it)
1. Sulfur-carrier protein => Adenylyl-[sulfur-carrier protein]. Reaction R07459.
2. Adenylyl-[sulfur-carrier protein] => Thiocarboxy-[sulfur-carrier protein]. [Enzyme]-S-sulfanylcysteine + Adenylyl-[sulfur-carrier protein] + Reduced acceptor <=> AMP + Thiocarboxy-[sulfur-carrier protein] + [Enzyme]-cysteine + Acceptor (R07461, EC 2.8.1.4). Catalysed by tRNA uracil 4-sulfurtransferase: thiI (R50072_32740).
3. New starting compound: Glycine => Iminoglycine. Glycine + Oxygen <=> Iminoglycine + Hydrogen peroxide (R07463, EC 1.4.3.19). Catalysed by glycine oxidase: thiO (R50072_13030).
4. 1-Deoxy-D-xylulose 5-phosphate + Iminoglycine + Thiocarboxy-[sulfur-carrier protein] => 2-[(2R,5Z)-2-Carboxy-4-methylthiazol-5(2H)-ylidene]ethyl phosphate. 1-Deoxy-D-xylulose 5-phosphate + Iminoglycine + Thiocarboxy-[sulfur-carrier protein] <=> 2-[(2R,5Z)-2-Carboxy-4-methylthiazol-5(2H)-ylidene]ethyl phosphate + Sulfur-carrier protein + 2 H2O (R10247, EC 2.8.1.10). Catalysed by thiazole synthase: R50072_13010.
5. 2-[(2R,5Z)-2-Carboxy-4-methylthiazol-5(2H)-ylidene]ethyl phosphate => 2-(2-Carboxy-4-methylthiazol-5-yl)ethyl phosphate. Reaction R09977.
6. New starting compound: Aminoimidazole ribotide => 4-Amino-2-methyl-5-(phosphooxymethyl)pyrimidine. Aminoimidazole ribotide + S-Adenosyl-L-methionine <=> 4-Amino-2-methyl-5-(phosphooxymethyl)pyrimidine + 5'-Deoxyadenosine + L-Methionine + Formate + CO (R03472, EC 4.1.99.17). Catalysed by phosphomethylpyrimidine synthase: thiC (R50072_01740).
7. 4-Amino-2-methyl-5-(phosphooxymethyl)pyrimidine => 4-Amino-5-hydroxymethyl-2-methylpyrimidine diphosphate. ATP + 4-Amino-2-methyl-5-(phosphooxymethyl)pyrimidine <=> ADP + 4-Amino-5-hydroxymethyl-2-methylpyrimidine diphosphate (R04509, EC 2.7.4.7). Catalysed by hydroxymethylpyrimidine/phosphomethylpyrimidine kinase: thiD (R50072_01730), R50072_04220.
8. 4-Amino-5-hydroxymethyl-2-methylpyrimidine diphosphate + 2-(2-Carboxy-4-methylthiazol-5-yl)ethyl phosphate => Thiamin monophosphate. 4-Amino-5-hydroxymethyl-2-methylpyrimidine diphosphate + 2-(2-Carboxy-4-methylthiazol-5-yl)ethyl phosphate <=> Thiamin monophosphate + Diphosphate + CO2 (R10712, EC 2.5.1.3). Catalysed by thiamine-phosphate pyrophosphorylase: thiE (R50072_04210).
9. Thiamin monophosphate => Thiamin diphosphate. ATP + Thiamin monophosphate <=> ADP + Thiamin diphosphate (R00617, EC 2.7.4.16). Catalysed by thiamine-monophosphate kinase: thiL (R50072_34840).

Reaction sequence 12 (genes listed for only part of it)
1. Malonyl-[acyl-carrier protein] => Malonyl-[acp] methyl ester. S-Adenosyl-L-methionine + Malonyl-[acyl-carrier protein] <=> S-Adenosyl-L-homocysteine + Malonyl-[acp] methyl ester (R09543, EC 2.1.1.197). Catalysed by malonyl-CoA O-methyltransferase: bioC (R50072_35060).
2. Malonyl-[acp] methyl ester => 3-Ketoglutaryl-[acp] methyl ester. Reaction R10115.
3. 3-Ketoglutaryl-[acp] methyl ester => 3-Hydroxyglutaryl-[acp] methyl ester. 3-Ketoglutaryl-[acp] methyl ester + NADPH + H+ <=> 3-Hydroxyglutaryl-[acp] methyl ester + NADP+ (R10116, EC 1.1.1.100). Catalysed by 3-oxoacyl-[acyl-carrier protein] reductase: R50072_02830, fabG_1 (R50072_17720), fabG_2 (R50072_28480).
4. 3-Hydroxyglutaryl-[acp] methyl ester => Enoylglutaryl-[acp] methyl ester. 3-Hydroxyglutaryl-[acp] methyl ester <=> Enoylglutaryl-[acp] methyl ester + H2O (R10117, EC 4.2.1.59). Catalysed by 3-hydroxyacyl-[acyl-carrier-protein] dehydratase: fabZ (R50072_24130).
5. Enoylglutaryl-[acp] methyl ester => Glutaryl-[acp] methyl ester. Reaction R10118.
6. Glutaryl-[acp] methyl ester => 3-Ketopimeloyl-[acp] methyl ester. Reaction R10119.
7. 3-Ketopimeloyl-[acp] methyl ester => 3-Hydroxypimeloyl-[acp] methyl ester. 3-Ketopimeloyl-[acp] methyl ester + NADPH + H+ <=> 3-Hydroxypimeloyl-[acp] methyl ester + NADP+ (R10120, EC 1.1.1.100). Catalysed by 3-oxoacyl-[acyl-carrier protein] reductase: R50072_02830, fabG_1, fabG_2.
8. 3-Hydroxypimeloyl-[acp] methyl ester => Enoylpimeloyl-[acp] methyl ester. 3-Hydroxypimeloyl-[acp] methyl ester <=> Enoylpimeloyl-[acp] methyl ester + H2O (R10121, EC 4.2.1.59). Catalysed by 3-hydroxyacyl-[acyl-carrier-protein] dehydratase: fabZ.
9. Enoylpimeloyl-[acp] methyl ester => Pimeloyl-[acyl-carrier protein] methyl ester. Reaction R10122.
10. Pimeloyl-[acyl-carrier protein] methyl ester => Pimeloyl-[acyl-carrier protein]. Reaction R09725.

Reaction sequence 13 (genes listed for only part of it)
1. GTP => (8S)-3',8-Cyclo-7,8-dihydroguanosine 5'-triphosphate. GTP + S-Adenosyl-L-methionine + Reduced acceptor <=> (8S)-3',8-Cyclo-7,8-dihydroguanosine 5'-triphosphate + 5'-Deoxyadenosine + L-Methionine + Acceptor (R09394, EC 4.1.99.22). Catalysed by GTP 3',8-cyclase: moaA_1 (R50072_11080), moaA_2 (R50072_26640).
2. (8S)-3',8-Cyclo-7,8-dihydroguanosine 5'-triphosphate => Precursor Z. (8S)-3',8-Cyclo-7,8-dihydroguanosine 5'-triphosphate + H2O <=> Precursor Z + Diphosphate (R11372, EC 4.6.1.17). Catalysed by cyclic pyranopterin monophosphate synthase: moaC (R50072_24380).
3. Precursor Z => Molybdopterin. Precursor Z + 2 Thiocarboxy-[sulfur-carrier protein] <=> Molybdopterin + 2 Sulfur-carrier protein (R09395, EC 2.8.1.12). Catalysed by molybdopterin synthase catalytic subunit: moaE (R50072_24400).
4. Molybdopterin => Adenylated molybdopterin. ATP + Molybdopterin <=> Diphosphate + Adenylated molybdopterin (R09726, EC 2.7.7.75). Catalysed by molybdopterin adenylyltransferase: moaB_1 (R50072_10500), moaB_2 (R50072_26650).
5. Adenylated molybdopterin => Molybdoenzyme molybdenum cofactor. Reaction R09735.

Reaction sequence 14 (genes listed for only part of it)
1. UMP <=> UDP. ATP + UMP <=> ADP + UDP (R00158, EC 2.7.4.22). Catalysed by uridylate kinase: pyrH (R50072_24220).
2. UDP <=> UTP. ATP + UDP <=> ADP + UTP (R00156, EC 2.7.4.6). Catalysed by nucleoside-diphosphate kinase: ndk.
3. UTP => CTP. Reaction R00571 or R00573.
4. CTP <=> CDP. ATP + CDP <=> ADP + CTP (R00570, EC 2.7.4.6). Catalysed by nucleoside-diphosphate kinase: ndk.

Reaction sequence 15 (genes listed for only part of it)
1. Tetrahydrofolate => 5,10-Methylenetetrahydrofolate. 5,10-Methylenetetrahydrofolate + Glycine + H2O <=> Tetrahydrofolate + L-Serine (R00945, EC 2.1.2.1). Catalysed by glycine hydroxymethyltransferase: R50072_02400.
2. 5,10-Methylenetetrahydrofolate <=> 5,10-Methenyltetrahydrofolate. 5,10-Methylenetetrahydrofolate + NADP+ <=> 5,10-Methenyltetrahydrofolate + NADPH (R01220, EC 1.5.1.5). Catalysed by methylenetetrahydrofolate dehydrogenase (NADP+) / methenyltetrahydrofolate cyclohydrolase: folD (R50072_15780).
3. 5,10-Methenyltetrahydrofolate <=> 10-Formyltetrahydrofolate. 5,10-Methenyltetrahydrofolate + H2O <=> 10-Formyltetrahydrofolate + H+ (R01655, EC 3.5.4.9). Catalysed by methylenetetrahydrofolate dehydrogenase (NADP+) / methenyltetrahydrofolate cyclohydrolase: folD.
4. 10-Formyltetrahydrofolate => Tetrahydrofolate. Reaction R00943.

Further reactions
- Uroporphyrinogen III => Precorrin 2. 2 S-Adenosyl-L-methionine + Uroporphyrinogen III <=> 2 S-Adenosyl-L-homocysteine + Precorrin 2 (R03194, EC 2.1.1.107). Catalysed by uroporphyrin-III C-methyltransferase: hemX (R50072_01520).
- 1,4-Dihydroxy-2-naphthoyl-CoA => 1,4-Dihydroxy-2-naphthoate. 1,4-Dihydroxy-2-naphthoyl-CoA + H2O <=> 1,4-Dihydroxy-2-naphthoate + CoA (R07262, EC 3.1.2.28). Catalysed by 1,4-dihydroxy-2-naphthoyl-CoA hydrolase: R50072_01830.
- Demethylmenaquinol => Menaquinol. Demethylmenaquinol + S-Adenosyl-L-methionine <=> Menaquinol + S-Adenosyl-L-homocysteine (R09736, EC 2.1.1.163). Catalysed by demethylmenaquinone methyltransferase / 2-methoxy-6-polyprenyl-1,4-benzoquinol methylase: ubiE (R50072_31920).
- 4-Hydroxybenzoate + all-trans-Polyprenyl diphosphate => 4-Hydroxy-3-polyprenylbenzoate. all-trans-Polyprenyl diphosphate + 4-Hydroxybenzoate <=> 4-Hydroxy-3-polyprenylbenzoate + Diphosphate (R05000, EC 2.5.1.39). Catalysed by 4-hydroxybenzoate polyprenyltransferase: ubiA (R50072_39160).
- 4-Hydroxy-3-polyprenylbenzoate => 2-Polyprenylphenol. 2-Polyprenylphenol + CO2 <=> 4-Hydroxy-3-polyprenylbenzoate (R04985, EC 4.1.1.98). Catalysed by 4-hydroxy-3-polyprenylbenzoate decarboxylase: ubiD (R50072_36000).
- 2-Polyprenyl-6-methoxyphenol => 2-Methoxy-6-all-trans-polyprenyl-1,4-benzoquinol. 2-Polyprenyl-6-methoxyphenol + Oxygen <=> 2-Methoxy-6-all-trans-polyprenyl-1,4-benzoquinol + H2O (R12658, EC 1.14.13.-). Catalysed by 2-octaprenyl-6-methoxyphenol hydroxylase: ubiH (R50072_33110).
- 2-Methoxy-6-all-trans-polyprenyl-1,4-benzoquinol => 5-Methoxy-2-methyl-3-(all-trans-polyprenyl)benzene-1,4-diol. S-Adenosyl-L-methionine + 2-Methoxy-6-all-trans-polyprenyl-1,4-benzoquinol <=> S-Adenosyl-L-homocysteine + 5-Methoxy-2-methyl-3-(all-trans-polyprenyl)benzene-1,4-diol (R09737, EC 2.1.1.201). Catalysed by demethylmenaquinone methyltransferase / 2-methoxy-6-polyprenyl-1,4-benzoquinol methylase: ubiE.
- Cob(II)yrinate a,c diamide => Adenosyl cobyrinate a,c diamide. 2 ATP + 2 Cob(II)yrinate a,c diamide + [Reduced NADPH---hemoprotein reductase] <=> 2 Triphosphate + 2 Adenosyl cobyrinate a,c diamide + [Oxidized NADPH---hemoprotein reductase] (R12184, EC 2.5.1.17). Catalysed by cob(I)alamin adenosyltransferase: cobO (R50072_32110).
- Adenosyl cobinamide => Adenosyl cobinamide phosphate. Adenosyl cobinamide + ATP <=> Adenosyl cobinamide phosphate + ADP (R05221, EC 2.7.1.156). Catalysed by adenosylcobinamide kinase / adenosylcobinamide-phosphate guanylyltransferase: cobU (R50072_02670).
- Adenosyl cobinamide => Adenosyl cobinamide phosphate. Adenosyl cobinamide + GTP <=> Adenosyl cobinamide phosphate + GDP (R06558, EC 2.7.1.156). Catalysed by adenosylcobinamide kinase / adenosylcobinamide-phosphate guanylyltransferase: cobU.
- Adenosyl cobinamide phosphate => Adenosine-GDP-cobinamide. Adenosyl cobinamide phosphate + GTP <=> Adenosine-GDP-cobinamide + Diphosphate (R05222, EC 2.7.7.62). Catalysed by adenosylcobinamide kinase / adenosylcobinamide-phosphate guanylyltransferase: cobU.
- Dimethylbenzimidazole => N1-(5-Phospho-alpha-D-ribosyl)-5,6-dimethylbenzimidazole. Nicotinate D-ribonucleotide + Dimethylbenzimidazole <=> Nicotinate + N1-(5-Phospho-alpha-D-ribosyl)-5,6-dimethylbenzimidazole + H+ (R04148, EC 2.4.2.21). Catalysed by nicotinate-nucleotide--dimethylbenzimidazole phosphoribosyltransferase: cobT (R50072_02680).
- Coproporphyrin III => Fe-coproporphyrin III. Fe-coproporphyrin III + 2 H+ <=> Coproporphyrin III + Fe2+ (R11329, EC 4.99.1.9). Catalysed by protoporphyrin/coproporphyrin ferrochelatase: hemH.
- L-Tryptophan => L-Formylkynurenine. L-Tryptophan + Oxygen <=> L-Formylkynurenine (R00678, EC 1.13.11.11). Catalysed by tryptophan 2,3-dioxygenase: R50072_28390.
- D-Glucose 1-phosphate => UDP-glucose. UTP + D-Glucose 1-phosphate <=> Diphosphate + UDP-glucose (R00289, EC 2.7.7.9). Catalysed by UTP--glucose-1-phosphate uridylyltransferase: galU (R50072_19330).
- UDP-glucose => UDP-glucuronate. UDP-glucose + H2O + 2 NAD+ <=> UDP-glucuronate + 2 NADH + 2 H+ (R00286, EC 1.1.1.22). Catalysed by UDPglucose 6-dehydrogenase: R50072_03630.
- L-Gulonate => L-Gulono-1,4-lactone. L-Gulono-1,4-lactone + H2O <=> L-Gulonate (R02933, EC 3.1.1.17). Catalysed by gluconolactonase: R50072_34410.
- Pantetheine 4'-phosphate => Dephospho-CoA. ATP + Pantetheine 4'-phosphate <=> Diphosphate + Dephospho-CoA (R03035, EC 2.7.7.3). Catalysed by pantetheine-phosphate adenylyltransferase: coaD (R50072_38810).
- Thiamin monophosphate => Thiamine. Thiamin monophosphate + H2O <=> Thiamine + Orthophosphate (R02135, EC 3.1.3.1). Catalysed by alkaline phosphatase: R50072_10310.
- L-Glutamine => Carbamoyl phosphate. 2 ATP + L-Glutamine + HCO3- + H2O <=> 2 ADP + Orthophosphate + L-Glutamate + Carbamoyl phosphate (R00575, EC 6.3.5.5). Catalysed by carbamoyl-phosphate synthase large subunit: carB (R50072_29550); carbamoyl-phosphate synthase small subunit: carA (R50072_29560).
- N-Carbamoyl-L-aspartate => (S)-Dihydroorotate. (S)-Dihydroorotate + H2O <=> N-Carbamoyl-L-aspartate (R01993, EC 3.5.2.3). Catalysed by dihydroorotase: pyrC (R50072_30420).
- Orotate + 5-Phospho-alpha-D-ribose 1-diphosphate => Orotidine 5'-phosphate. Orotidine 5'-phosphate + Diphosphate <=> Orotate + 5-Phospho-alpha-D-ribose 1-diphosphate (R01870, EC 2.4.2.10). Catalysed by orotate phosphoribosyltransferase: pyrE (R50072_39010).
- Orotidine 5'-phosphate => UMP. Orotidine 5'-phosphate <=> UMP + CO2 (R00965, EC 4.1.1.23). Catalysed by orotidine-5'-phosphate decarboxylase: pyrF (R50072_19910).
- Dephospho-CoA => CoA. ATP + Dephospho-CoA <=> ADP + CoA (R00130, EC 2.7.1.24). Catalysed by dephospho-CoA kinase: coaE (R50072_10070).
- 3-Aminopropanal => beta-Alanine. 3-Aminopropanal + NAD+ + H2O <=> beta-Alanine + NADH + H+ (R00904, EC 1.2.1.3). Catalysed by aldehyde dehydrogenase (NAD+): R50072_25230.
- 8-Amino-7-(carboxyamino)nonanoate => Dethiobiotin. 8-Amino-7-(carboxyamino)nonanoate + ATP <=> Dethiobiotin + ADP + Orthophosphate (R12934, EC 6.3.3.3). Catalysed by dethiobiotin synthetase: bioD.
- Chorismate => 4-Amino-4-deoxychorismate. Chorismate + L-Glutamine <=> 4-Amino-4-deoxychorismate + L-Glutamate (R01716, EC 2.6.1.85). Catalysed by para-aminobenzoate synthetase component I: pabB (R50072_18580).
- 4-Amino-4-deoxychorismate => 4-Aminobenzoate. 4-Amino-4-deoxychorismate <=> 4-Aminobenzoate + Pyruvate (R05553, EC 4.1.3.38). Catalysed by 4-amino-4-deoxychorismate lyase: pabC (R50072_17750).
- Phylloquinone => Phylloquinol. Phylloquinone + NADH + H+ <=> Phylloquinol + NAD+ (R03816, EC 1.6.5.2). Catalysed by NAD(P)H dehydrogenase (quinone): wrbA (R50072_24880).
- Heme => Heme O. Heme + H2O + trans,trans-Farnesyl diphosphate <=> Heme O + Diphosphate (R07411, EC 2.5.1.141). Catalysed by heme o synthase: cyoE (R50072_00340).
- GTP => 7,8-Dihydroneopterin 3'-triphosphate. GTP + H2O <=> 7,8-Dihydroneopterin 3'-triphosphate + Formate (R00424, EC 3.5.4.16). Catalysed by GTP cyclohydrolase IA: folE.
- 4-Methyl-5-(2-phosphooxyethyl)thiazole + 4-Amino-5-hydroxymethyl-2-methylpyrimidine diphosphate => Thiamin monophosphate. 4-Amino-5-hydroxymethyl-2-methylpyrimidine diphosphate + 4-Methyl-5-(2-phosphooxyethyl)thiazole <=> Diphosphate + Thiamin monophosphate (R03223, EC 2.5.1.3). Catalysed by thiamine-phosphate pyrophosphorylase: thiE.
- Menaquinone => Menaquinol. Menaquinone + H+ + NADH <=> Menaquinol + NAD+ (R02964, EC 1.6.5.2). Catalysed by NAD(P)H dehydrogenase (quinone): wrbA.
- NAD+ => NADP+. ATP + NAD+ <=> ADP + NADP+ (R00104, EC 2.7.1.23). Catalysed by NAD+ kinase: R50072_15850.
- Dihydrofolate <=> Folate. Dihydrofolate + NAD+ <=> Folate + NADH + H+ (R02235, EC 1.5.1.3). Catalysed by dihydrofolate reductase: folA.
- Folate => Tetrahydrofolate. Tetrahydrofolate + 2 NAD+ <=> Folate + 2 NADH + 2 H+ (R00937, EC 1.5.1.3). Catalysed by dihydrofolate reductase: folA.
- Tetrahydrofolate <=> THF-L-glutamate. ATP + Tetrahydrofolate + L-Glutamate <=> ADP + Orthophosphate + THF-L-glutamate (R00942, EC 6.3.2.17). Catalysed by dihydrofolate synthase / folylpolyglutamate synthase: folC.
- Folate => Tetrahydrofolate. Tetrahydrofolate + 2 NADP+ <=> Folate + 2 NADPH + 2 H+ (R00940, EC 1.5.1.3). Catalysed by dihydrofolate reductase: folA.
- Dihydrofolate <=> Folate. Dihydrofolate + NADP+ <=> Folate + NADPH + H+ (R02236, EC 1.5.1.3). Catalysed by dihydrofolate reductase: folA.
- UDP-glucuronate <=> UDP-D-galacturonate (R01385, EC 5.1.3.6). Catalysed by UDP-glucuronate 4-epimerase: R50072_05220.
- 4-Amino-5-hydroxymethyl-2-methylpyrimidine => 4-Amino-2-methyl-5-(phosphooxymethyl)pyrimidine. ATP + 4-Amino-5-hydroxymethyl-2-methylpyrimidine <=> ADP + 4-Amino-2-methyl-5-(phosphooxymethyl)pyrimidine (R03471, EC 2.7.1.49). Catalysed by hydroxymethylpyrimidine/phosphomethylpyrimidine kinase: thiD, R50072_04220.
- Enzyme N6-(dihydrolipoyl)lysine <=> Enzyme N6-(lipoyl)lysine. Enzyme N6-(dihydrolipoyl)lysine + NAD+ <=> Enzyme N6-(lipoyl)lysine + NADH + H+ (R07618, EC 1.8.1.4). Catalysed by dihydrolipoyl dehydrogenase: R50072_03730, lpdA (R50072_14070).
- L-Methionine => S-Adenosyl-L-methionine. Orthophosphate + Diphosphate + S-Adenosyl-L-methionine <=> ATP + L-Methionine + H2O (R00177, EC 2.5.1.6). Catalysed by S-adenosylmethionine synthetase: metK (R50072_36330).
- Cob(I)alamin => Cobamide coenzyme. ATP + Cob(I)alamin <=> Triphosphate + Cobamide coenzyme (R01492, EC 2.5.1.17). Catalysed by cob(I)alamin adenosyltransferase: cobO.
- 3-(4-Hydroxyphenyl)pyruvate => Homogentisate. 3-(4-Hydroxyphenyl)pyruvate + Oxygen <=> Homogentisate + CO2 (R02521, EC 1.13.11.27). Catalysed by 4-hydroxyphenylpyruvate dioxygenase: hppD (R50072_33340).
- L-Cysteine => [Enzyme]-S-sulfanylcysteine. [Enzyme]-cysteine + L-Cysteine <=> [Enzyme]-S-sulfanylcysteine + L-Alanine (R07460, EC 2.8.1.7). Catalysed by cysteine desulfurase: R50072_12830.
- 7,8-Dihydrobiopterin => Tetrahydrobiopterin. Tetrahydrobiopterin + NADP+ <=> 7,8-Dihydrobiopterin + NADPH + H+ (R11765, EC 1.5.1.3). Catalysed by dihydrofolate reductase: folA.
- THF-polyglutamate <=> THF-polyglutamate. ATP + THF-polyglutamate(n) + L-Glutamate <=> ADP + Orthophosphate + THF-polyglutamate(n+1) (R04241, EC 6.3.2.17). Catalysed by dihydrofolate synthase / folylpolyglutamate synthase: folC.

This pathway is Biosynthesis of cofactors - Simiduia litorea.
KEGG pathway slio01240
Class: Pathway map

Modules complete in this genome
- Riboflavin biosynthesis, plants and bacteria, GTP => riboflavin/FMN/FAD (M00125)
- Tetrahydrofolate biosynthesis, GTP => THF (M00126)
- Adenine ribonucleotide biosynthesis, IMP => ADP,ATP (M00049)
- NAD biosynthesis, aspartate => quinolinate => NAD (M00115)
- Ubiquinone biosynthesis, prokaryotes, chorismate (+ polyprenyl-PP) => ubiquinol (M00117)
- Glutathione biosynthesis, glutamate => glutathione (M00118)
- Pantothenate biosynthesis, valine/L-aspartate => pantothenate (M00119)
- Coenzyme A biosynthesis, pantothenate => CoA (M00120)
- Heme biosynthesis, plants and bacteria, glutamate => heme (M00121)
- Biotin biosynthesis, pimeloyl-ACP/CoA => biotin (M00123)
- Pyridoxal phosphate biosynthesis, erythrose-4P => pyridoxal-P (M00124)
- Lipoic acid biosynthesis, plants and bacteria, octanoyl-ACP => dihydrolipoyl-E2/H (M00881)
